Transport in Eubacterium coprostanoligenes
Subsystem of 290054.0 (lanl/friendlyNets), a genome-scale metabolic model of Eubacterium coprostanoligenes. It holds 84 reactions and 36 genes.
The model file names no subsystems; reactions are grouped by the subsystem or pathway that their identifiers have in BiGG, VMH, KEGG or MetaCyc, so a group may be only a fragment of its pathway.

reaction | equation | compartment | EC | gene rule | PMID
rxn05162_c0: D-galactose transport via ABC system | Galactose [extracellular space] + H2O [cytosol] + ATP [cytosol] -> Galactose [cytosol] + ADP [cytosol] + Phosphate [cytosol] + H+ [cytosol] | several | - | MCI6254321.1 or MCI6254320.1 or MCI6254322.1 | -
rxn05614_c0: L-methionine R-oxide transport via ABC system | L-methionine R-oxide [extracellular space] + H2O [cytosol] + ATP [cytosol] -> L-methionine R-oxide [cytosol] + ADP [cytosol] + Phosphate [cytosol] + H+ [cytosol] | several | - | MCI6254262.1 | -
rxn10344_c0: Lead (Pb+2) ABC transporter | Pb [cytosol] + H2O [cytosol] + ATP [cytosol] -> Pb [extracellular space] + ADP [cytosol] + Phosphate [cytosol] + H+ [cytosol] | several | - | MCI6254695.1 or MCI6254535.1 or MCI6253291.1 | -
rxn05542_c0: oligopeptide-transporting ATPase | L-alanylglycine [extracellular space] + H2O [cytosol] + ATP [cytosol] -> L-alanylglycine [cytosol] + ADP [cytosol] + Phosphate [cytosol] + H+ [cytosol] | several | 3.6.3.23, 3.A.1.5.- | MCI6253384.1 | -
rxn05545_c0: Dipeptide transport via ABC system (ala-thr) | ala-L-Thr-L [extracellular space] + H2O [cytosol] + ATP [cytosol] -> ala-L-Thr-L [cytosol] + ADP [cytosol] + Phosphate [cytosol] + H+ [cytosol] | several | 3.A.1.5.- | MCI6253384.1 | -
rxn05541_c0: Dipeptide transport via ABC system (ala-glu) | ala-L-glu-L [extracellular space] + H2O [cytosol] + ATP [cytosol] -> ala-L-glu-L [cytosol] + ADP [cytosol] + Phosphate [cytosol] + H+ [cytosol] | several | 3.A.1.5.- | MCI6253384.1 | -
rxn05647_c0: salicin transport via PEP:Pyr PTS | Phosphoenolpyruvate [cytosol] + Salicin [extracellular space] <-> Salicin-6P [cytosol] + Pyruvate [cytosol] | several | - | MCI6253583.1 | -
rxn05569_c0: D-glucosamine transport via PEP:Pyr PTS | GLUM [extracellular space] + Phosphoenolpyruvate [cytosol] <-> D-Glucosamine phosphate [cytosol] + Pyruvate [cytosol] | several | - | MCI6253583.1 | -
rxn05560_c0: D-fructose transport via PEP:Pyr PTS | D-Fructose [extracellular space] + Phosphoenolpyruvate [cytosol] <-> D-fructose-1-phosphate [cytosol] + Pyruvate [cytosol] | several | - | MCI6253581.1 or MCI6253583.1 or MCI6253581.1 or MCI6253581.1 | -
rxn05617_c0: mannitol transport via PEP:Pyr PTS | D-Mannitol [extracellular space] + Phosphoenolpyruvate [cytosol] <-> D-mannitol-1-phosphate [cytosol] + Pyruvate [cytosol] | several | - | MCI6253583.1 | -
rxn05607_c0: maltose transport via PEP:Pyr PTS | Maltose [extracellular space] + Phosphoenolpyruvate [cytosol] <-> maltose-6-phosphate [cytosol] + Pyruvate [cytosol] | several | - | MCI6253583.1 | -
rxn05655_c0: sucrose transport via PEP:Pyr PTS | Sucrose [extracellular space] + Phosphoenolpyruvate [cytosol] <-> 6-Phosphosucrose [cytosol] + Pyruvate [cytosol] | several | - | MCI6253583.1 | -
rxn05567_c0: Galactitol transport via PEP:Pyr PTS | Dulcose [extracellular space] + Phosphoenolpyruvate [cytosol] <-> Galactitol 1-phosphate [cytosol] + Pyruvate [cytosol] | several | - | MCI6253583.1 | -
rxn05485_c0: N-Acetyl-D-glucosamine transport via PEP:Pyr PTS | N-Acetyl-D-glucosamine [extracellular space] + Phosphoenolpyruvate [cytosol] <-> Pyruvate [cytosol] + N-Acetyl-D-glucosamine 6-phosphate [cytosol] | several | - | MCI6253583.1 | -
rxn05501_c0: arbutin transport via PEP:Pyr PTS | Ursin [extracellular space] + Phosphoenolpyruvate [cytosol] <-> Arbutin-6P [cytosol] + Pyruvate [cytosol] | several | - | MCI6253583.1 | -
rxn09242_c0: D-sorbitol transport via PEP:Pyr PTS (periplasm) | Sorbitol [extracellular space] + Phosphoenolpyruvate [cytosol] <-> Sorbitol 6-phosphate [cytosol] + Pyruvate [cytosol] | several | - | MCI6253583.1 | -
rxn05610_c0: D-mannose transport via PEP:Pyr PTS | D-Mannose [extracellular space] + Phosphoenolpyruvate [cytosol] <-> D-mannose-6-phosphate [cytosol] + Pyruvate [cytosol] | several | - | MCI6253583.1 | -
rxn05226_c0: D-glucose transport via PEP:Pyr PTS | D-Glucose [extracellular space] + Phosphoenolpyruvate [cytosol] <-> Pyruvate [cytosol] + D-glucose-6-phosphate [cytosol] | several | - | MCI6253582.1 or MCI6253583.1 | -
rxn02005_c0: trehalose transport via PEP:Pyr PTS | TRHL [extracellular space] + Phosphoenolpyruvate [cytosol] <-> Pyruvate [cytosol] + Trehalose 6-phosphate [cytosol] | several | - | MCI6253583.1 | -
rxn05221_c0: Na+/Proline-L symporter | L-Proline [extracellular space] + Na+ [extracellular space] <-> L-Proline [cytosol] + Na+ [cytosol] | several | - | MCI6253387.1 | -
rxn05516_c0: Cadmium-translocating P-type ATPase | Cd2+ [cytosol] + H2O [cytosol] + ATP [cytosol] -> Cd2+ [extracellular space] + ADP [cytosol] + Phosphate [cytosol] + H+ [cytosol] | several | 3.6.3.3, 3.6.3.46, 3.A.3.-.- | MCI6254695.1 or MCI6254535.1 or MCI6253291.1 | -
rxn05539_c0: oligopeptide-transporting ATPase | Cys-Gly [extracellular space] + H2O [cytosol] + ATP [cytosol] -> Cys-Gly [cytosol] + ADP [cytosol] + Phosphate [cytosol] + H+ [cytosol] | several | 3.6.3.23, 3.A.1.5.- | MCI6253384.1 | -
rxn05466_c0: Ammonia transport via diffusion | NH3 [extracellular space] <-> NH3 [cytosol] | several | - | MCI6253888.1 | -
rxn05595_c0: potassium irreversible transport via proton symporter | H+ [extracellular space] + K+ [extracellular space] <-> K+ [cytosol] + H+ [cytosol] | several | 2.A.37.-.- | MCI6253205.1 or MCI6253204.1 | -
rxn08995_c0: NMN permease (periplasm) | Nicotinamide ribonucleotide [extracellular space] <-> Nicotinamide ribonucleotide [cytosol] | several | - | MCI6253175.1 | -
rxn05535_c0: oligopeptide-transporting ATPase | Gly-Met [extracellular space] + H2O [cytosol] + ATP [cytosol] -> Gly-Met [cytosol] + ADP [cytosol] + Phosphate [cytosol] + H+ [cytosol] | several | 3.6.3.23, 3.A.1.5.- | MCI6253384.1 | -
rxn05219_c0: nonpolar-amino-acid-transporting ATPase | L-Methionine [extracellular space] + H2O [cytosol] + ATP [cytosol] -> L-Methionine [cytosol] + ADP [cytosol] + Phosphate [cytosol] + H+ [cytosol] | several | 3.6.3.22 | MCI6254262.1 | -
rxn05533_c0: oligopeptide-transporting ATPase | ala-L-asp-L [extracellular space] + H2O [cytosol] + ATP [cytosol] -> ala-L-asp-L [cytosol] + ADP [cytosol] + Phosphate [cytosol] + H+ [cytosol] | several | 3.6.3.23, 3.A.1.5.- | MCI6253384.1 | -
rxn05612_c0: melibiose transport in via symport | Melibiose [extracellular space] + H+ [extracellular space] <-> Melibiose [cytosol] + H+ [cytosol] | several | - | MCI6254818.1 | -
rxn12850_c0: Gly-Phe ABC transporters | Gly-Phe [extracellular space] + H2O [cytosol] + ATP [cytosol] -> ADP [cytosol] + Phosphate [cytosol] + H+ [cytosol] + Gly-Phe [cytosol] | several | 3.A.1.5.- | MCI6253384.1 | -
rxn05175_c0: spermidine transport via ABC system | Spermidine [extracellular space] + H2O [cytosol] + ATP [cytosol] -> Spermidine [cytosol] + ADP [cytosol] + Phosphate [cytosol] + H+ [cytosol] | several | 3.6.3.31 | MCI6254109.1 or MCI6254108.1 or MCI6254106.1 or MCI6254107.1 | -
rxn05671_c0: D-xylose transport in via proton symport | Xylose [extracellular space] + H+ [extracellular space] <-> Xylose [cytosol] + H+ [cytosol] | several | - | MCI6254227.1 | -
rxn05183_c0: D-methionine transport via ABC system | D-Methionine [extracellular space] + H2O [cytosol] + ATP [cytosol] -> D-Methionine [cytosol] + ADP [cytosol] + Phosphate [cytosol] + H+ [cytosol] | several | 7.4.2.j | MCI6254262.1 | -
rxn12848_c0: Gly-Cys ABC transporters | Gly-Cys [extracellular space] + H2O [cytosol] + ATP [cytosol] -> ADP [cytosol] + Phosphate [cytosol] + H+ [cytosol] + Gly-Cys [cytosol] | several | 3.A.1.5.- | MCI6253384.1 | -
rxn05163_c0: putrescine transport via ABC system | Putrescine [extracellular space] + H2O [cytosol] + ATP [cytosol] -> ADP [cytosol] + Phosphate [cytosol] + H+ [cytosol] + Putrescine [cytosol] | several | 3.6.3.31 | MCI6254109.1 or MCI6254108.1 or MCI6254106.1 or MCI6254107.1 | -
rxn05547_c0: oligopeptide-transporting ATPase | Gly-Gln [extracellular space] + H2O [cytosol] + ATP [cytosol] -> ADP [cytosol] + Phosphate [cytosol] + H+ [cytosol] + Gly-Gln [cytosol] | several | 3.6.3.23, 3.A.1.5.- | MCI6253384.1 | -
rxn05645_c0: riboflavin transport in via proton symport | Riboflavin [extracellular space] + H+ [extracellular space] <-> H+ [cytosol] + Riboflavin [cytosol] | several | - | MCI6254397.1 | -
rxn08475_c0: iron (II) transport via diffusion (extracellular to periplasm) | Fe2+ [cytosol] <-> Fe2+ [extracellular space] | several | - | MCI6253697.1 or MCI6254202.1 | -
rxn12851_c0: Gly-Try ABC transporters | Gly-Tyr [extracellular space] + H2O [cytosol] + ATP [cytosol] -> ADP [cytosol] + Phosphate [cytosol] + H+ [cytosol] + Gly-Tyr [cytosol] | several | 3.A.1.5.- | MCI6253384.1 | -
rxn05613_c0: L-methionine S-oxide transport via ABC system | L-Methionine S-oxide [extracellular space] + H2O [cytosol] + ATP [cytosol] -> L-Methionine S-oxide [cytosol] + ADP [cytosol] + Phosphate [cytosol] + H+ [cytosol] | several | - | MCI6254262.1 | -
rxn08715_c0: Mercury (Hg+2) ABC transporter (periplasm) | Hg2+ [cytosol] + H2O [cytosol] + ATP [cytosol] -> Hg2+ [extracellular space] + ADP [cytosol] + Phosphate [cytosol] + H+ [cytosol] | several | - | MCI6254695.1 or MCI6254535.1 or MCI6253291.1 | -
rxn05544_c0: oligopeptide-transporting ATPase | Ala-Leu [extracellular space] + H2O [cytosol] + ATP [cytosol] -> ADP [cytosol] + Phosphate [cytosol] + H+ [cytosol] + Ala-Leu [cytosol] | several | 3.6.3.23, 3.A.1.5.- | MCI6253384.1 | -
rxn05537_c0: oligopeptide-transporting ATPase | gly-asp-L [extracellular space] + H2O [cytosol] + ATP [cytosol] -> ADP [cytosol] + Phosphate [cytosol] + H+ [cytosol] + gly-asp-L [cytosol] | several | 3.6.3.23 | MCI6253384.1 | -
rxn05313_c0: phosphate transport in/out via three Na+ symporter | Phosphate [extracellular space] + 3 Na+ [extracellular space] <-> Phosphate [cytosol] + 3 Na+ [cytosol] | several | 2.A.58.-.- | MCI6254951.1 or MCI6254940.1 | -
rxn05538_c0: Dipeptide transport via ABC system (gly-pro-L) | gly-pro-L [extracellular space] + H2O [cytosol] + ATP [cytosol] -> ADP [cytosol] + Phosphate [cytosol] + H+ [cytosol] + gly-pro-L [cytosol] | several | 3.A.1.5.- | MCI6253384.1 | -
rxn12849_c0: Gly-Leu ABC transporters | Gly-Leu [extracellular space] + H2O [cytosol] + ATP [cytosol] -> ADP [cytosol] + Phosphate [cytosol] + H+ [cytosol] + Gly-Leu [cytosol] | several | 3.A.1.5.- | MCI6253384.1 | -
rxn05223_c0: Biotin ABC transporter | BIOT [extracellular space] + H2O [cytosol] + ATP [cytosol] -> ADP [cytosol] + Phosphate [cytosol] + H+ [cytosol] + BIOT [cytosol] | several | - | MCI6254791.1 or MCI6253326.1 | -
rxn05534_c0: Dipeptide transport via ABC system (gly-glu) | gly-glu-L [extracellular space] + H2O [cytosol] + ATP [cytosol] -> ADP [cytosol] + Phosphate [cytosol] + H+ [cytosol] + gly-glu-L [cytosol] | several | - | MCI6253384.1 | -
rxn05540_c0: oligopeptide-transporting ATPase | Ala-Gln [extracellular space] + H2O [cytosol] + ATP [cytosol] -> ADP [cytosol] + Phosphate [cytosol] + H+ [cytosol] + Ala-Gln [cytosol] | several | 3.6.3.23, 3.A.1.5.- | MCI6253384.1 | -
rxn05197_c0: Uracil permease | Uracil [extracellular space] + H+ [extracellular space] <-> H+ [cytosol] + Uracil [cytosol] | several | 2.A.40.-.- | MCI6253217.1 | -
rxn05155_c0: ATP phosphohydrolase (polar-amino-acid-importing) | L-Glutamine [extracellular space] + H2O [cytosol] + ATP [cytosol] -> ADP [cytosol] + Phosphate [cytosol] + L-Glutamine [cytosol] + H+ [cytosol] | several | 3.6.3.21, 7.4.2.1 | MCI6253256.1 or MCI6253257.1 | -
rxn05536_c0: Dipeptide transport via ABC system (met-ala) | met-L-ala-L [extracellular space] + H2O [cytosol] + ATP [cytosol] -> ADP [cytosol] + Phosphate [cytosol] + H+ [cytosol] + met-L-ala-L [cytosol] | several | 3.A.1.5.- | MCI6253384.1 | -
rxn05546_c0: Dipeptide transport via ABC system (gly-asn) | gly-asn-L [extracellular space] + H2O [cytosol] + ATP [cytosol] -> gly-asn-L [cytosol] + ADP [cytosol] + Phosphate [cytosol] + H+ [cytosol] | several | 3.A.1.5.- | MCI6253384.1 | -
rxn05543_c0: oligopeptide-transporting ATPase | Ala-His [extracellular space] + H2O [cytosol] + ATP [cytosol] -> ADP [cytosol] + Phosphate [cytosol] + H+ [cytosol] + Ala-His [cytosol] | several | 3.6.3.23, 3.A.1.5.- | MCI6253384.1 | -
rxn05177_c0: thiamine transport via ABC system | Thiamin [extracellular space] + H2O [cytosol] + ATP [cytosol] -> ADP [cytosol] + Phosphate [cytosol] + H+ [cytosol] + Thiamin [cytosol] | several | 7.6.2.p | MCI6253509.1 or MCI6253511.1 or MCI6253510.1 | -
rxn08233_c0: Chloride/proton antiport | 2 Cl- [extracellular space] + H+ [cytosol] <-> 2 Cl- [cytosol] + H+ [extracellular space] | several | - | MCI6253985.1 | -
rxn05319_c0: H2Ot5 | H2O [cytosol] -> H2O [extracellular space] | several | - | - | -
rxn08924_c0: Mg2+-importing ATPase | Mg [extracellular space] + H2O [cytosol] + ATP [cytosol] -> Mg [cytosol] + ADP [cytosol] + Phosphate [cytosol] + H+ [cytosol] | several | 3.6.3.2, 7.2.2.m | - | -
rxn05195_c0: ATP phosphohydrolase (ferric-ion-transporting) | fe3 [extracellular space] + H2O [cytosol] + ATP [cytosol] -> fe3 [cytosol] + ADP [cytosol] + Phosphate [cytosol] + H+ [cytosol] | several | 3.6.3.30, 7.2.2.e | - | -
rxn05468_c0: O2 transport via diffusion | O2 [extracellular space] <-> O2 [cytosol] | several | - | - | -
rxn05467_c0: CO2 transporter via diffusion | CO2 [extracellular space] <-> CO2 [cytosol] | several | - | - | -
rxn05318_c0: ADNt2r | H+ [extracellular space] + Adenosine [extracellular space] -> H+ [cytosol] + Adenosine [cytosol] | several | - | - | -
rxn05497_c0: AMP transport in/out via proton symport | AMP [extracellular space] + H+ [extracellular space] -> AMP [cytosol] + H+ [cytosol] | several | - | - | -
rxn05514_c0: calcium transport in/out via proton antiporter | Ca2+ [extracellular space] + H+ [cytosol] -> Ca2+ [cytosol] + H+ [extracellular space] | several | 2.A.19.-.- | - | -
rxn09689_c0: Transport of 7,8-diaminononanoate, extracellular | 7-8-Diaminononanoate [cytosol] + H+ [cytosol] -> H+ [extracellular space] + 7-8-Diaminononanoate [extracellular space] | several | - | - | -
rxn09696_c0: S-adenosylmethionine permease SAM3 | S-Adenosyl-L-methionine [extracellular space] + H+ [extracellular space] -> S-Adenosyl-L-methionine [cytosol] + H+ [cytosol] | several | - | - | -
rxn05317_c0: Transport of deoxyadenosine, extracellular | H+ [extracellular space] + Deoxyadenosine [extracellular space] -> H+ [cytosol] + Deoxyadenosine [cytosol] | several | - | - | -
rxn13781_c0: Dephospho-CoA transporter | 2 H+ [extracellular space] + Dephospho-CoA [extracellular space] -> 2 H+ [cytosol] + Dephospho-CoA [cytosol] | several | - | - | -
rxn05148_c0: Heme transport via ABC system | H2O [cytosol] + ATP [cytosol] + Heme [extracellular space] -> ADP [cytosol] + Phosphate [cytosol] + Heme [cytosol] + H+ [cytosol] | several | - | - | -
rxn08854_c0: L-lysine transport in via proton symport (periplasm) | L-Lysine [extracellular space] + H+ [extracellular space] -> L-Lysine [cytosol] + H+ [cytosol] | several | - | - | -
rxn05315_c0: ZN2t4 | Zn2+ [extracellular space] + H+ [cytosol] + K+ [cytosol] -> Zn2+ [cytosol] + H+ [extracellular space] + K+ [extracellular space] | several | - | - | -
rxn05663_c0: L-tryptophan transport in via proton symport | L-Tryptophan [extracellular space] + H+ [extracellular space] -> L-Tryptophan [cytosol] + H+ [cytosol] | several | 2.A.3.1.- | - | -
rxn05618_c0: manganese transport in via proton symport | Mn2+ [extracellular space] + H+ [extracellular space] -> Mn2+ [cytosol] + H+ [cytosol] | several | 2.A.55.-.- | - | -
rxn08241_c0: cobalt (Co+2) transport via diffusion (extracellular to periplasm) | Co2+ [extracellular space] -> Co2+ [cytosol] | several | - | - | -
rxn09701_c0: Transport of 8-amino-7-oxononanoate, extracellular | H+ [extracellular space] + 8-Amino-7-oxononanoate [extracellular space] -> H+ [cytosol] + 8-Amino-7-oxononanoate [cytosol] | several | - | - | -
rxn05255_c0: folate transport via proton simport | H+ [extracellular space] + Folate [extracellular space] -> H+ [cytosol] + Folate [cytosol] | several | - | - | -
rxn07917_c0: 1,2 diacylglycerol transport via flipping (periplasm to cytoplasm, n-C18:0) | 1,2-Diacyl-sn-glycerol dioctadecanoyl [extracellular space] -> 1,2-Diacyl-sn-glycerol dioctadecanoyl [cytosol] | several | - | - | -
rxn08676_c0: Reduced glutathione via ABC system (periplasm) | H2O [cytosol] + ATP [cytosol] + GSH [extracellular space] -> ADP [cytosol] + Phosphate [cytosol] + GSH [cytosol] + H+ [cytosol] | several | 7.4.2.i | - | -
rxn08921_c0: magnesium (Mg+2) transport in/out via proton antiport (periplasm) | 2 H+ [cytosol] + Mg [extracellular space] -> 2 H+ [extracellular space] + Mg [cytosol] | several | - | - | -
rxn29260_c0: TRANS-RXNBWI-115525 | H+ [cytosol] + fe3 [extracellular space] -> H+ [extracellular space] + fe3 [cytosol] | several | - | - | -
rxn10481_c0: Copper transport via ABC system | Cu2+ [extracellular space] + H2O [cytosol] + ATP [cytosol] -> Cu2+ [cytosol] + ADP [cytosol] + Phosphate [cytosol] + H+ [cytosol] | several | - | MCI6254695.1 or MCI6254535.1 or MCI6253291.1 | -
rxn05528_c0: Copper-transporting ATPase | H2O [cytosol] + ATP [cytosol] + Cu2+ [cytosol] -> ADP [cytosol] + Phosphate [cytosol] + Cu2+ [extracellular space] + H+ [cytosol] | several | 3.6.3.-, 3.6.3.4, 3.A.3.-.- | MCI6254695.1 or MCI6254535.1 or MCI6253291.1 | -
rxn14424_c0: cytochrome-aa oxidase (2 protons translocated) | cytochrome-aa-red [cytosol] + 0.5 O2 [cytosol] + 4 H+ [cytosol] -> cytochrome-aa-ox [cytosol] + H2O [cytosol] + 2 H+ [extracellular space] | several | - | - | -
rxn14423_c0: cytochrome-aa reductase (menaquinol: 2 protons) | Menaquinol 8 [cytosol] + cytochrome-aa-ox [cytosol] -> 2 H+ [extracellular space] + Menaquinone 8 [cytosol] + cytochrome-aa-red [cytosol] | several | - | - | -